Pathway: Viral life cycle - HIV-1 - Glutamicibacter sp. M10
KEGG pathway glm03250
Organism: Glutamicibacter sp. M10 (Prokaryotes > Bacteria > Actinomycetota > Glutamicibacter)
Projected from a reference pathway through KEGG orthologs, so not all of it need apply to this organism.
Only part of this genome's gene assignments is listed here.
Class: Genetic Information Processing > Information processing in viruses

[Genes]
- N6V40_02655: peptidylprolyl isomerase [K03767; EC 5.2.1.8]
